Metabolic pathways - Bacillus thuringiensis BMB171 (part 5 of 8)
KEGG pathway btb01100
Organism: Bacillus thuringiensis BMB171 (Prokaryotes > Bacteria > Bacilli > Bacillus)
Genes are placed on KEGG's reference pathway by orthology. The organism may not use every step.

Acylglycerol degradation (module M00098, partly present)
3) 1-Acylglycerol <=> Glycerol. Reaction R01351. No gene is listed for this step.

Glycogen degradation, glycogen => glucose-6P (module M00855, partly present)
1) Starch <=> D-Glucose 1-phosphate. Starch + Orthophosphate <=> Amylose + D-Glucose 1-phosphate (R02111, EC 2.4.1.1). Catalysed by glycogen phosphorylase: glgP (BMB171_C4502); pullulanase: BMB171_C2448, BMB171_C4341.
2) D-Glucose 1-phosphate <=> D-Glucose 6-phosphate (R08639, EC 5.4.2.2). Catalysed by phosphoglucomutase: BMB171_C4534.

Lipoic acid biosynthesis, plants and bacteria, octanoyl-ACP => dihydrolipoyl-E2/H (module M00881, partly present)
1) Octanoyl-[acp] <=> [Lipoyl-carrier protein E2]-N6-octanoyl-L-lysine. Reaction R12427. No gene is listed for this step.
2) [Lipoyl-carrier protein E2]-N6-octanoyl-L-lysine <=> Enzyme N6-(dihydrolipoyl)lysine. [Lipoyl-carrier protein E2]-N6-octanoyl-L-lysine + [Fe-S] cluster scaffold protein carrying a [4Fe-4S]2+ cluster + 2 S-Adenosyl-L-methionine + 2 Reduced [2Fe-2S] ferredoxin + 8 H+ <=> Enzyme N6-(dihydrolipoyl)lysine + [Fe-S] cluster scaffold protein + 2 Hydrogen sulfide + 4 Fe2+ + 2 L-Methionine + 2 5'-Deoxyadenosine + 2 Oxidized [2Fe-2S] ferredoxin (R12423, EC 2.8.1.8). Catalysed by lipoyl synthase: lipA (BMB171_C4583).
3) From the substrate of step 1: Octanoyl-[acp] <=> [Glycine cleavage system H]-N6-octanoyl-L-lysine. Reaction R12428. No gene is listed for this step.
4) [Glycine cleavage system H]-N6-octanoyl-L-lysine <=> Dihydrolipoylprotein. [Glycine cleavage system H]-N6-octanoyl-L-lysine + [Fe-S] cluster scaffold protein carrying a [4Fe-4S]2+ cluster + 2 S-Adenosyl-L-methionine + 2 Reduced [2Fe-2S] ferredoxin + 8 H+ <=> Dihydrolipoylprotein + [Fe-S] cluster scaffold protein + 2 Hydrogen sulfide + 4 Fe2+ + 2 L-Methionine + 2 5'-Deoxyadenosine + 2 Oxidized [2Fe-2S] ferredoxin (R12424, EC 2.8.1.8). Catalysed by lipoyl synthase: lipA.

Guanine ribonucleotide degradation, GMP => Urate (module M00959, partly present)
1) GMP <=> Guanosine. GMP + H2O <=> Guanosine + Orthophosphate (R01227, EC 3.1.3.5). Catalysed by 5'-nucleotidase: BMB171_C3767; 5'-nucleotidase / UDP-sugar diphosphatase: BMB171_C2836.
2) Guanosine <=> Guanine. Guanosine + Orthophosphate <=> Guanine + alpha-D-Ribose 1-phosphate (R02147, EC 2.4.2.1). Catalysed by purine-nucleoside phosphorylase: BMB171_C3751; purine-nucleoside phosphorylase: deoD; purine-nucleoside/S-methyl-5'-thioadenosine phosphorylase / adenosine deaminase: BMB171_C3565.
3) Guanine <=> Xanthine. Reaction R01676. No gene is listed for this step.
4) Xanthine <=> Urate. Reaction R02103 or R02107. No gene is listed for this step.

CDP-Abe biosynthesis, Glc-1P => CDP-Abe (module M01030, partly present)
1) D-Glucose 1-phosphate <=> CDP-glucose. CTP + D-Glucose 1-phosphate <=> Diphosphate + CDP-glucose (R00956, EC 2.7.7.33). Catalysed by glucose-1-phosphate cytidylyltransferase: rfbF (BMB171_C3047), BMB171_C3187.
2) CDP-glucose <=> CDP-4-dehydro-6-deoxy-D-glucose. CDP-glucose <=> CDP-4-dehydro-6-deoxy-D-glucose + H2O (R02426, EC 4.2.1.45). Catalysed by CDP-glucose 4,6-dehydratase: rfbG_2 (BMB171_C3048), rfbG_1 (BMB171_C3190).
3) CDP-4-dehydro-6-deoxy-D-glucose <=> CDP-4-dehydro-3,6-dideoxy-D-glucose. Reaction R03391 or R03392. No gene is listed for this step.
4) CDP-4-dehydro-3,6-dideoxy-D-glucose <=> CDP-abequose. Reaction R08711. No gene is listed for this step.

GDP-Man biosynthesis, Man => GDP-Man (module M01015, partly present)
1) D-Mannose <=> D-Mannose 6-phosphate. Reaction R01326. No gene is listed for this step.
2) D-Mannose 6-phosphate <=> D-Mannose 1-phosphate (R01818, EC 5.4.2.8). Catalysed by mannose-1-phosphate guanylyltransferase / phosphomannomutase: BMB171_C3934.
3) D-Mannose 1-phosphate <=> GDP-mannose. GTP + D-Mannose 1-phosphate <=> Diphosphate + GDP-mannose (R00885, EC 2.7.7.13). Catalysed by mannose-1-phosphate guanylyltransferase / phosphomannomutase: BMB171_C3934.

Further reactions
* Propenoyl-CoA <=> Propanoyl-CoA. Propanoyl-CoA + NADP+ <=> Propenoyl-CoA + NADPH + H+ (R00919, EC 1.3.1.-). Catalysed by acrylyl-CoA reductase (NADPH): BMB171_C0689.
* (S)-Methylmalonyl-CoA <=> (R)-Methylmalonyl-CoA. (R)-Methylmalonyl-CoA <=> (S)-Methylmalonyl-CoA (R02765, EC 5.1.99.1). Catalysed by methylmalonyl-CoA/ethylmalonyl-CoA epimerase: BMB171_C1701.
* Catechol <=> 2-Hydroxymuconate semialdehyde. Catechol + Oxygen <=> 2-Hydroxymuconate semialdehyde (R00816, EC 1.13.11.2). Catalysed by catechol 2,3-dioxygenase: BMB171_C3209, BMB171_C4022.
* 2-Hydroxymuconate <=> gamma-Oxalocrotonate (R03966, EC 5.3.2.6). Catalysed by 4-oxalocrotonate tautomerase: BMB171_C3082, BMB171_C4973.
* Acetaldehyde <=> Acetyl-CoA. Acetaldehyde + CoA + NAD+ <=> Acetyl-CoA + NADH + H+ (R00228, EC 1.2.1.10). Catalysed by acetaldehyde dehydrogenase / alcohol dehydrogenase: BMB171_C4032.
* 4-Methylcatechol <=> 2-Hydroxy-5-methyl-cis,cis-muconic semialdehyde. 4-Methylcatechol + Oxygen <=> 2-Hydroxy-5-methyl-cis,cis-muconic semialdehyde (R05295, EC 1.13.11.2). Catalysed by catechol 2,3-dioxygenase: BMB171_C3209, BMB171_C4022.
* 2-Hydroxy-5-methyl-cis,cis-muconate <=> 2-Oxo-5-methyl-cis-muconate (R05389, EC 5.3.2.6). Catalysed by 4-oxalocrotonate tautomerase: BMB171_C3082, BMB171_C4973.
* 3-Oxo-OPC8-CoA <=> OPC6-CoA. OPC6-CoA + Acetyl-CoA <=> CoA + 3-Oxo-OPC8-CoA (R07891, EC 2.3.1.16). Catalysed by acetyl-CoA acyltransferase: BMB171_C4612.
* 3-Oxo-OPC6-CoA <=> OPC4-CoA. OPC4-CoA + Acetyl-CoA <=> CoA + 3-Oxo-OPC6-CoA (R07895, EC 2.3.1.16). Catalysed by acetyl-CoA acyltransferase: BMB171_C4612.
* 3-Oxo-OPC4-CoA <=> (+)-7-Isojasmonic acid CoA. (+)-7-Isojasmonic acid CoA + Acetyl-CoA <=> CoA + 3-Oxo-OPC4-CoA (R07899, EC 2.3.1.16). Catalysed by acetyl-CoA acyltransferase: BMB171_C4612.
* Pyruvate <=> Oxaloacetate. ATP + Pyruvate + HCO3- <=> ADP + Orthophosphate + Oxaloacetate (R00344, EC 6.4.1.1). Catalysed by pyruvate carboxylase: pyc (BMB171_C3612).
* Acetoacetyl-CoA <=> (R)-3-Hydroxybutanoyl-CoA. (R)-3-Hydroxybutanoyl-CoA + NADP+ <=> Acetoacetyl-CoA + NADPH + H+ (R01977, EC 1.1.1.36). Catalysed by acetoacetyl-CoA reductase: phbB (BMB171_C1160).
* (R)-3-Hydroxybutanoyl-CoA <=> Crotonoyl-CoA. (R)-3-Hydroxybutanoyl-CoA <=> Crotonoyl-CoA + H2O (R03027, EC 4.2.1.55). Catalysed by 3-hydroxybutyryl-CoA dehydratase: BMB171_C1156.
* (2S)-Ethylmalonyl-CoA <=> (2R)-Ethylmalonyl-CoA (R09979, EC 5.1.99.1). Catalysed by methylmalonyl-CoA/ethylmalonyl-CoA epimerase: BMB171_C1701.
* 2-Oxoglutarate <=> L-Glutamate. L-Glutamate + NADP+ + H2O <=> 2-Oxoglutarate + Ammonia + NADPH + H+ (R00248, EC 1.4.1.13). Catalysed by glutamate synthase (NADPH) large chain: BMB171_C0452.
* D-Erythrose 4-phosphate + Glycerone phosphate <=> Sedoheptulose 1,7-bisphosphate. Sedoheptulose 1,7-bisphosphate <=> Glycerone phosphate + D-Erythrose 4-phosphate (R01829, EC 4.1.2.13). Catalysed by fructose-bisphosphate aldolase, class II: fba2.
* Cobalt-factor III <=> Cobalt-precorrin 4. S-Adenosyl-L-methionine + Cobalt-factor III + Reduced acceptor <=> S-Adenosyl-L-homocysteine + Cobalt-precorrin 4 + Acceptor (R11580, EC 2.1.1.272). Catalysed by precorrin-3B C17-methyltransferase / cobalt-factor III methyltransferase: BMB171_P0240.
* 5-Aminopentanoate <=> 5-Oxopentanoate. 5-Aminopentanoate + 2-Oxoglutarate <=> 5-Oxopentanoate + L-Glutamate (R02274, EC 2.6.1.48). Catalysed by 4-aminobutyrate aminotransferase / (S)-3-amino-2-methylpropionate transaminase / 5-aminovalerate transaminase: gabT.
* 5-Oxopentanoate <=> Glutarate. 5-Oxopentanoate + NAD+ + H2O <=> Glutarate + NADH + H+ (R02401, EC 1.2.1.20). Catalysed by succinate-semialdehyde dehydrogenase / glutarate-semialdehyde dehydrogenase: gabD.
* L-Lysine <=> D-Lysine (R00460, EC 5.1.1.10). Catalysed by amino-acid racemase: BMB171_C1958, BMB171_C4390.
* Precorrin 3B <=> Precorrin 4. S-Adenosyl-L-methionine + Precorrin 3B <=> S-Adenosyl-L-homocysteine + Precorrin 4 (R05180, EC 2.1.1.131). Catalysed by precorrin-3B C17-methyltransferase / cobalt-factor III methyltransferase: BMB171_P0240.
* Hydroxypyruvate <=> D-Glycerate. D-Glycerate + NAD+ <=> Hydroxypyruvate + NADH + H+ (R01388, EC 1.1.1.81). Catalysed by glyoxylate/hydroxypyruvate/2-ketogluconate reductase: BMB171_C4518.
* D-Glycerate <=> 2-Phospho-D-glycerate. D-Glycerate + ATP <=> 2-Phospho-D-glycerate + ADP (R08572, EC 2.7.1.165). Catalysed by glycerate 2-kinase: BMB171_C0147.
* 2-Phosphoglycolate <=> Glycolate. 2-Phosphoglycolate + H2O <=> Glycolate + Orthophosphate (R01334, EC 3.1.3.18). Catalysed by phosphoglycolate phosphatase: BMB171_C0299, BMB171_C1955, BMB171_C1967, BMB171_C2572.
* Glycolate + Oxygen <=> Glyoxylate + Hydrogen peroxide (R00475, EC 1.1.3.15). Catalysed by glycolate dehydrogenase FAD-linked subunit: glcD (BMB171_C1141); glycolate dehydrogenase iron-sulfur subunit: BMB171_C1140.
* Hydroxypyruvate <=> D-Glycerate. D-Glycerate + NADP+ <=> Hydroxypyruvate + NADPH + H+ (R01392, EC 1.1.1.79, 1.1.1.81). Catalysed by glyoxylate/hydroxypyruvate/2-ketogluconate reductase: BMB171_C4518.
* Uridine <=> alpha-D-Ribose 1-phosphate. Uridine + Orthophosphate <=> Uracil + alpha-D-Ribose 1-phosphate (R01876, EC 2.4.2.2). Catalysed by pyrimidine-nucleoside phosphorylase: pyn1 (BMB171_C1683), pyn2 (BMB171_C3750).
* D-Ribulose 1-phosphate <=> Glycerone phosphate. D-Ribulose 1-phosphate <=> Glycerone phosphate + Glycolaldehyde (R12696, EC 4.1.2.17). Catalysed by L-fuculose-phosphate aldolase: BMB171_C0324.
* 2-Methoxy-6-all-trans-polyprenyl-1,4-benzoquinol <=> 5-Methoxy-2-methyl-3-(all-trans-polyprenyl)benzene-1,4-diol. S-Adenosyl-L-methionine + 2-Methoxy-6-all-trans-polyprenyl-1,4-benzoquinol <=> S-Adenosyl-L-homocysteine + 5-Methoxy-2-methyl-3-(all-trans-polyprenyl)benzene-1,4-diol (R09737, EC 2.1.1.201). Catalysed by demethylmenaquinone methyltransferase / 2-methoxy-6-polyprenyl-1,4-benzoquinol methylase: ubiE.
* UDP-glucose <=> UDP-glucuronate. UDP-glucose + H2O + 2 NAD+ <=> UDP-glucuronate + 2 NADH + 2 H+ (R00286, EC 1.1.1.22). Catalysed by UDPglucose 6-dehydrogenase: ugd (BMB171_C4793).
* Cob(II)yrinate a,c diamide <=> Adenosyl cobyrinate a,c diamide. 2 ATP + 2 Cob(II)yrinate a,c diamide + [Reduced NADPH---hemoprotein reductase] <=> 2 Triphosphate + 2 Adenosyl cobyrinate a,c diamide + [Oxidized NADPH---hemoprotein reductase] (R12184, EC 2.5.1.17). Catalysed by cob(I)alamin adenosyltransferase: BMB171_C1312.
* (3S)-3-Hydroxyadipyl-CoA <=> 3-Oxoadipyl-CoA. (3S)-3-Hydroxyadipyl-CoA + NAD+ <=> 3-Oxoadipyl-CoA + NADH + H+ (R06941, EC 1.1.1.157). Catalysed by 3-hydroxybutyryl-CoA dehydrogenase: BMB171_C4939.
* 3-Oxoadipyl-CoA <=> Succinyl-CoA. Succinyl-CoA + Acetyl-CoA <=> CoA + 3-Oxoadipyl-CoA (R00829, EC 2.3.1.16). Catalysed by acetyl-CoA acyltransferase: BMB171_C4612.
* L-Galactose <=> L-Galactono-1,4-lactone. L-Galactose + NAD+ <=> L-Galactono-1,4-lactone + NADH + H+ (R07675, EC 1.1.1.122). Catalysed by D-threo-aldose 1-dehydrogenase: BMB171_C3095.
* Oxaloacetate <=> L-Aspartate. L-Aspartate + 2-Oxoglutarate <=> Oxaloacetate + L-Glutamate (R00355, EC 2.6.1.1). Catalysed by aspartate aminotransferase: aspB.
* N-Acetyl-L-citrulline <=> L-Citrulline. N-Acetyl-L-citrulline + H2O <=> Acetate + L-Citrulline (R09107, EC 3.5.1.16). Catalysed by acetylornithine deacetylase: BMB171_C2026.
* Anthraniloyl-CoA <=> 2-Methylquinolin-4-ol. Anthraniloyl-CoA + 2 Malonyl-CoA <=> 2-Methylquinolin-4-ol + 3 CO2 + 3 CoA (R12049, EC 2.3.1.-). Catalysed by acyl carrier protein: acpP (BMB171_C3515).
* Indoleglycerol phosphate <=> Indole. Indoleglycerol phosphate <=> Indole + D-Glyceraldehyde 3-phosphate (R02340, EC 4.2.1.20). Catalysed by tryptophan synthase alpha chain: trpA; tryptophan synthase beta chain: trpB.
* 2,3,4,5-Tetrahydrodipicolinate <=> LL-2,6-Diaminoheptanedioate. LL-2,6-Diaminoheptanedioate + 2-Oxoglutarate <=> 2,3,4,5-Tetrahydrodipicolinate + L-Glutamate + H2O (R07613, EC 2.6.1.83). Catalysed by LL-diaminopimelate aminotransferase: BMB171_C2602.
* Acetate <=> Acetyl-CoA. ATP + Acetate + CoA <=> AMP + Diphosphate + Acetyl-CoA (R00235, EC 6.2.1.1). Catalysed by acetyl-CoA synthetase: BMB171_C2248, BMB171_C4285, acsA (BMB171_C4302).
* 5,10-Methylenetetrahydrofolate <=> 5-Methyltetrahydrofolate. 5-Methyltetrahydrofolate + NAD+ <=> 5,10-Methylenetetrahydrofolate + NADH + H+ (R07168, EC 1.5.1.54). Catalysed by methionine synthase / methylenetetrahydrofolate reductase (NADH): BMB171_C3923.
* 2-Oxo-3-hydroxy-4-phosphobutanoate <=> O-Phospho-4-hydroxy-L-threonine. O-Phospho-4-hydroxy-L-threonine + 2-Oxoglutarate <=> 2-Oxo-3-hydroxy-4-phosphobutanoate + L-Glutamate (R05085, EC 2.6.1.52). Catalysed by phosphoserine aminotransferase: serC.
* L-4-Hydroxyphenylglycine + L-Arginine + L-Serine <=> Nocardicin G. 5 ATP + 3 L-4-Hydroxyphenylglycine + L-Arginine + L-Serine + H2O <=> 5 AMP + 5 Diphosphate + Nocardicin G + L-4-Hydroxyphenylglycyl-L-arginine (R10880). Catalysed by MbtH protein: BMB171_C2078.
* 2-Dehydro-3-deoxy-D-gluconate <=> 2-Dehydro-3-deoxy-6-phospho-D-gluconate. ATP + 2-Dehydro-3-deoxy-D-gluconate <=> ADP + 2-Dehydro-3-deoxy-6-phospho-D-gluconate (R01541, EC 2.7.1.45). Catalysed by 2-dehydro-3-deoxygluconokinase: BMB171_C4483.
* D-Glyceraldehyde 3-phosphate <=> 3-Phospho-D-glycerate. D-Glyceraldehyde 3-phosphate + NADP+ + H2O <=> 3-Phospho-D-glycerate + NADPH + H+ (R01058, EC 1.2.1.9). Catalysed by glyceraldehyde-3-phosphate dehydrogenase (NADP+): gapN (BMB171_C0746).
* Thiamin monophosphate <=> Thiamine. Thiamin monophosphate + H2O <=> Thiamine + Orthophosphate (R02135, EC 3.1.3.1, 3.1.3.100). Catalysed by alkaline phosphatase: BMB171_C2687, BMB171_C4009; ribosome biogenesis GTPase / thiamine phosphate phosphatase: rsgA (BMB171_C1791), BMB171_C3526.
* Thiamine <=> Thiamin diphosphate. ATP + Thiamine <=> AMP + Thiamin diphosphate (R00619, EC 2.7.6.2). Catalysed by thiamine pyrophosphokinase: BMB171_C3524.
* UDP-N-acetyl-alpha-D-glucosamine <=> UDP-2-acetamido-2,6-dideoxy-beta-L-arabino-hexos-4-ulose. UDP-N-acetyl-alpha-D-glucosamine <=> UDP-2-acetamido-2,6-dideoxy-beta-L-arabino-hexos-4-ulose + H2O (R09697, EC 4.2.1.115). Catalysed by UDP-N-acetylglucosamine 4,6-dehydratase: BMB171_C3424.
* 2-trans,6-trans-Farnesal <=> Farnesoic acid. 2-trans,6-trans-Farnesal + NAD+ + H2O <=> Farnesoic acid + NADH + H+ (R08146, EC 1.2.1.3). Catalysed by aldehyde dehydrogenase (NAD+): BMB171_C1129, BMB171_C2534, dhaS (BMB171_C3229), BMB171_P0163.
* L-Threonine <=> 2-Oxobutanoate. L-Threonine <=> 2-Oxobutanoate + Ammonia (R00996, EC 4.3.1.19). Catalysed by threonine dehydratase: ilvA (BMB171_C1647), tdcB (BMB171_C2160).
* 7,8-Dihydroneopterin 3'-triphosphate <=> 6-Pyruvoyltetrahydropterin. 7,8-Dihydroneopterin 3'-triphosphate <=> 6-Pyruvoyltetrahydropterin + Triphosphate (R04286, EC 4.2.3.12). Catalysed by 6-pyruvoyltetrahydropterin/6-carboxytetrahydropterin synthase: BMB171_C1186.
* (2S)-3-Sulfolactaldehyde <=> (S)-3-Sulfolactate. (2S)-3-Sulfolactaldehyde + NADP+ + H2O <=> (S)-3-Sulfolactate + NADPH + H+ (R11678, EC 1.2.1.97). Catalysed by 3-sulfolactaldehyde dehydrogenase: BMB171_C2019.
* Ammonia <=> L-Glutamine. ATP + L-Glutamate + Ammonia <=> ADP + Orthophosphate + L-Glutamine (R00253, EC 6.3.1.2). Catalysed by glutamine synthetase: glnA (BMB171_C3378).
* (2R)-3-Sulfolactate <=> 3-Sulfopyruvate. (2R)-3-Sulfolactate + NAD+ <=> 3-Sulfopyruvate + NADH + H+ (R07136, EC 1.1.1.37). Catalysed by malate dehydrogenase: mdh.
* L-Arginine <=> L-Ornithine + Urea. L-Arginine + H2O <=> L-Ornithine + Urea (R00551, EC 3.5.3.1). Catalysed by arginase: rocF (BMB171_C0148).
* Propanoyl-CoA <=> Propenoyl-CoA. Electron-transferring flavoprotein + Propanoyl-CoA <=> Reduced electron-transferring flavoprotein + Propenoyl-CoA (R04432, EC 1.3.8.1). Catalysed by butyryl-CoA dehydrogenase: BMB171_C4937.
* 3-Oxopropanoate <=> Acetyl-CoA. 3-Oxopropanoate + CoA + NAD+ <=> Acetyl-CoA + CO2 + NADH + H+ (R00705, EC 1.2.1.18, 1.2.1.27). Catalysed by malonate-semialdehyde dehydrogenase (acetylating) / methylmalonate-semialdehyde dehydrogenase: mmsA1 (BMB171_C2061).
* 3-Oxopropanoate <=> Acetyl-CoA. 3-Oxopropanoate + CoA + NADP+ <=> Acetyl-CoA + CO2 + NADPH + H+ (R00706, EC 1.2.1.18). Catalysed by malonate-semialdehyde dehydrogenase (acetylating) / methylmalonate-semialdehyde dehydrogenase: mmsA1.
* O-Phospho-L-homoserine <=> L-Threonine. O-Phospho-L-homoserine + H2O <=> L-Threonine + Orthophosphate (R01466, EC 4.2.3.1). Catalysed by threonine synthase: thrC (BMB171_C1753).
* Acetoacetate <=> (R)-3-Hydroxybutanoate. (R)-3-Hydroxybutanoate + NAD+ <=> Acetoacetate + NADH + H+ (R01361, EC 1.1.1.30). Catalysed by 3-hydroxybutyrate dehydrogenase: BMB171_C3694.
* (8S)-3',8-Cyclo-7,8-dihydroguanosine 5'-triphosphate <=> Precursor Z. (8S)-3',8-Cyclo-7,8-dihydroguanosine 5'-triphosphate + H2O <=> Precursor Z + Diphosphate (R11372, EC 4.6.1.17). Catalysed by cyclic pyranopterin monophosphate synthase: moaC (BMB171_C4360).
* Precursor Z <=> Molybdopterin. Precursor Z + 2 Thiocarboxy-[sulfur-carrier protein] <=> Molybdopterin + 2 Sulfur-carrier protein (R09395, EC 2.8.1.12). Catalysed by molybdopterin synthase catalytic subunit: moaE1 (BMB171_C1912), moaE2 (BMB171_C3240), moaE3 (BMB171_C4357).
* Adenylated molybdopterin <=> Molybdoenzyme molybdenum cofactor. Adenylated molybdopterin + Molybdate <=> Molybdoenzyme molybdenum cofactor + AMP + H2O (R09735, EC 2.10.1.1). Catalysed by molybdopterin molybdotransferase: moeA1 (BMB171_C1911), moeA2 (BMB171_C3241), moeA3 (BMB171_C4359).
* L-Serine <=> Pyruvate. L-Serine <=> Pyruvate + Ammonia (R00220, EC 4.3.1.17, 4.3.1.19). Catalysed by L-serine dehydratase: sdaAA2 (BMB171_C3800), sdaAB2 (BMB171_C3801); threonine dehydratase: ilvA, tdcB.
* 3-Aminopropanal <=> beta-Alanine. 3-Aminopropanal + NAD+ + H2O <=> beta-Alanine + NADH + H+ (R00904, EC 1.2.1.3). Catalysed by aldehyde dehydrogenase (NAD+): BMB171_C1129, BMB171_C2534, dhaS, BMB171_P0163.
* 8-Amino-7-(carboxyamino)nonanoate <=> Dethiobiotin. 8-Amino-7-(carboxyamino)nonanoate + ATP <=> Dethiobiotin + ADP + Orthophosphate (R12934, EC 6.3.3.3). Catalysed by dethiobiotin synthetase: bioD.
* L-Glutamate + L-Cysteine <=> gamma-L-Glutamyl-L-cysteine. ATP + L-Glutamate + L-Cysteine <=> ADP + Orthophosphate + gamma-L-Glutamyl-L-cysteine (R00894, EC 6.3.2.2). Catalysed by glutamate---cysteine ligase / glutathione synthase: BMB171_P0005.
* Decaprenol phosphate + UDP-N-acetyl-D-glucosamine <=> GlcNAc-pyrophosphoryldecaprenol. UDP-N-acetyl-D-glucosamine + Decaprenol phosphate <=> UMP + GlcNAc-pyrophosphoryldecaprenol (R12075, EC 2.7.8.35). Catalysed by UDP-GlcNAc:undecaprenyl-phosphate/decaprenyl-phosphate GlcNAc-1-phosphate transferase: BMB171_C4794.
* S-Adenosyl-L-methionine <=> S-Adenosyl-L-homocysteine. S-Adenosyl-L-methionine + DNA cytosine <=> S-Adenosyl-L-homocysteine + 5-Methylcytosine in DNA (R04858, EC 2.1.1.37). Catalysed by DNA (cytosine-5)-methyltransferase 1: BMB171_C0821, BMB171_C2330.
* 1D-myo-Inositol 3-phosphate <=> myo-Inositol. 1D-myo-Inositol 3-phosphate + H2O <=> myo-Inositol + Orthophosphate (R01187, EC 3.1.3.25). Catalysed by myo-inositol-1(or 4)-monophosphatase: BMB171_C3623.
* N4-Acetylaminobutanal <=> 4-Acetamidobutanoate. N4-Acetylaminobutanal + NAD+ + H2O <=> 4-Acetamidobutanoate + NADH + H+ (R05050, EC 1.2.1.3). Catalysed by aldehyde dehydrogenase (NAD+): BMB171_C1129, BMB171_C2534, dhaS, BMB171_P0163.
* L-Tyrosine <=> 3,4-Dihydroxy-L-phenylalanine. L-Tyrosine + Oxygen <=> 3,4-Dihydroxy-L-phenylalanine + H2O (R00731, EC 1.14.18.1). Catalysed by tyrosinase: BMB171_P0244.
* UDP-alpha-D-galactose <=> UDP-glucose. UDP-glucose <=> UDP-alpha-D-galactose (R00291, EC 5.1.3.2). Catalysed by UDP-glucose 4-epimerase: BMB171_C0260, BMB171_C0432, galE_1 (BMB171_C5044).
* 1-Acyl-sn-glycerol 3-phosphate <=> Phosphatidate. Phosphatidate + CoA <=> 1-Acyl-sn-glycerol 3-phosphate + Acyl-CoA (R02241, EC 2.3.1.51). Catalysed by 1-acyl-sn-glycerol-3-phosphate acyltransferase: BMB171_C0190, BMB171_C1975.
* 2,5-Dioxopentanoate <=> 2-Oxoglutarate. 2,5-Dioxopentanoate + NADP+ + H2O <=> 2-Oxoglutarate + NADPH + H+ (R00264, EC 1.2.1.3). Catalysed by aldehyde dehydrogenase (NAD+): BMB171_C1129, BMB171_C2534, dhaS, BMB171_P0163.
* UDP-N-acetyl-D-galactosamine <=> UDP-N-acetyl-D-galactosaminuronic acid. UDP-N-acetyl-D-galactosamine + 2 NAD+ + H2O <=> UDP-N-acetyl-D-galactosaminuronic acid + 2 NADH + 2 H+ (R06894, EC 1.1.1.-). Catalysed by UDP-N-acetyl-D-glucosamine/UDP-N-acetyl-D-galactosamine dehydrogenase: BMB171_C4869.
* 1,6-Anhydro-N-acetyl-beta-muramate <=> N-Acetylmuramic acid 6-phosphate. ATP + 1,6-Anhydro-N-acetyl-beta-muramate + H2O <=> ADP + N-Acetylmuramic acid 6-phosphate (R12755, EC 2.7.1.170). Catalysed by anhydro-N-acetylmuramic acid kinase: anmK (BMB171_C2156).
* dTDP-4-amino-4,6-dideoxy-D-glucose <=> dTDP-4-acetamido-4,6-dideoxy-D-glucose. Acetyl-CoA + dTDP-4-amino-4,6-dideoxy-D-glucose <=> CoA + dTDP-4-acetamido-4,6-dideoxy-D-glucose (R10174, EC 2.3.1.209). Catalysed by dTDP-4-amino-4,6-dideoxy-D-glucose acyltransferase: BMB171_C1733.
* Chorismate <=> Prephenate (R01715, EC 5.4.99.5). Catalysed by 3-deoxy-7-phosphoheptulonate synthase / chorismate mutase: BMB171_C2649, BMB171_C4315.
* Prephenate <=> Phenylpyruvate. Prephenate <=> Phenylpyruvate + H2O + CO2 (R01373, EC 4.2.1.51). Catalysed by prephenate dehydratase: pheA (BMB171_C4096).
* Phenylpyruvate <=> L-Phenylalanine. L-Phenylalanine + 2-Oxoglutarate <=> Phenylpyruvate + L-Glutamate (R00694, EC 2.6.1.1, 2.6.1.9). Catalysed by aspartate aminotransferase: aspB; histidinol-phosphate aminotransferase: hisC1, hisC2.
* Prephenate <=> 3-(4-Hydroxyphenyl)pyruvate. Prephenate + NAD+ <=> 3-(4-Hydroxyphenyl)pyruvate + CO2 + NADH + H+ (R01728, EC 1.3.1.12). Catalysed by prephenate dehydrogenase: tyrA (BMB171_C2646).
* alpha-D-Glucose 6-phosphate <=> D-Glucose 1-phosphate. D-Glucose 1-phosphate <=> alpha-D-Glucose 6-phosphate (R00959, EC 5.4.2.2). Catalysed by phosphoglucomutase: BMB171_C4534.
* L-Ornithine <=> D-Ornithine (R00672, EC 5.1.1.10). Catalysed by amino-acid racemase: BMB171_C1958, BMB171_C4390.
* L-Arogenate <=> L-Phenylalanine. L-Arogenate <=> L-Phenylalanine + H2O + CO2 (R00691, EC 4.2.1.51). Catalysed by prephenate dehydratase: pheA.
* L-Glutamate 5-semialdehyde <=> L-Glutamate. L-Glutamate 5-semialdehyde + NADP+ + H2O <=> L-Glutamate + NADPH + H+ (R13148, EC 1.2.1.88). Catalysed by 1-pyrroline-5-carboxylate dehydrogenase: BMB171_C0286.
* gamma-L-Glutamyl-L-cysteine <=> Glutathione. ATP + gamma-L-Glutamyl-L-cysteine + Glycine <=> ADP + Orthophosphate + Glutathione (R00497, EC 6.3.2.3). Catalysed by glutamate---cysteine ligase / glutathione synthase: BMB171_P0005.
* Nitrate <=> Nitrite. Nitrate + Hydroquinone <=> Nitrite + Quinone + H2O (R09497, EC 1.7.5.1). Catalysed by nitrate reductase / nitrite oxidoreductase, alpha subunit: narG; nitrate reductase / nitrite oxidoreductase, beta subunit: narH; nitrate reductase gamma subunit: narI.
* UDP-N-acetyl-alpha-D-glucosamine <=> UDP-N-acetyl-D-mannosamine (R00420, EC 5.1.3.14). Catalysed by UDP-N-acetylglucosamine 2-epimerase (non-hydrolysing): BMB171_C4792.
* Hexadecanoic acid <=> Palmitoyl-CoA. ATP + Hexadecanoic acid + CoA <=> AMP + Palmitoyl-CoA + Diphosphate (R01280, EC 6.2.1.3). Catalysed by long-chain-fatty-acid---CoA ligase: BMB171_C0962, fadD (BMB171_C4172), BMB171_P0165.
* Ubiquinone + NADH + H+ => Ubiquinol + NAD+. Ubiquinone + NADH + H+ + 4 H+ <=> Ubiquinol + NAD+ + 4 H+ (R11945, EC 7.1.1.2). Catalysed by NADH-quinone oxidoreductase subunit A: nuoA (BMB171_C4900); NADH-quinone oxidoreductase subunit B: nuoB (BMB171_C4899); NADH-quinone oxidoreductase subunit D: nuoD (BMB171_C4896); NADH-quinone oxidoreductase subunit H: nuoH (BMB171_C4895); NADH-quinone oxidoreductase subunit I: nuoI (BMB171_C4894); NADH-quinone oxidoreductase subunit J: nuoJ (BMB171_C4893); NADH-quinone oxidoreductase subunit K: nuoK (BMB171_C4892); NADH-quinone oxidoreductase subunit L: nuoL (BMB171_C4891); NADH-quinone oxidoreductase subunit M: nuoM (BMB171_C4890); NADH-quinone oxidoreductase subunit N: nuoN (BMB171_C4889).
* D-Ribose 5-phosphate <=> 5-Phospho-alpha-D-ribose 1-diphosphate. ATP + D-Ribose 5-phosphate <=> AMP + 5-Phospho-alpha-D-ribose 1-diphosphate (R01049, EC 2.7.6.1). Catalysed by ribose-phosphate pyrophosphokinase: BMB171_C0045.
* D-Ribose 5-phosphate + D-Glyceraldehyde 3-phosphate + L-Glutamine <=> Pyridoxal phosphate. D-Ribose 5-phosphate + D-Glyceraldehyde 3-phosphate + L-Glutamine <=> Pyridoxal phosphate + L-Glutamate + 3 H2O + Orthophosphate (R10089, EC 4.3.3.6). Catalysed by pyridoxal 5'-phosphate synthase pdxS subunit: BMB171_C0010; pyridoxal 5'-phosphate synthase pdxT subunit: BMB171_C0011.
* 2-Oxoadipate <=> Glutaryl-CoA. 2-Oxoadipate + CoA + NAD+ <=> Glutaryl-CoA + CO2 + NADH + H+ (R01933, EC 1.2.1.-). Catalysed by dihydrolipoyl dehydrogenase: acoL, pdhD, bfmbC; 2-oxoglutarate dehydrogenase E2 component (dihydrolipoamide succinyltransferase): odhB.
* Malonyl-[acyl-carrier protein] + Hexadecanoyl-[acp] <=> 3-Oxostearoyl-[acp]. Hexadecanoyl-[acp] + Malonyl-[acyl-carrier protein] <=> 3-Oxostearoyl-[acp] + Acyl-carrier protein + CO2 (R07762, EC 2.3.1.179). Catalysed by 3-oxoacyl-[acyl-carrier-protein] synthase II: fabF, BMB171_P0167.
* 3-Oxostearoyl-[acp] <=> (3R)-3-Hydroxyoctadecanoyl-[acyl-carrier protein]. 3-Oxostearoyl-[acp] + NADPH + H+ <=> (3R)-3-Hydroxyoctadecanoyl-[acyl-carrier protein] + NADP+ (R07763, EC 1.1.1.100). Catalysed by 3-oxoacyl-[acyl-carrier protein] reductase: BMB171_C0158, BMB171_C1641, BMB171_C2872, BMB171_C3013, fabG.
* (3R)-3-Hydroxyoctadecanoyl-[acyl-carrier protein] <=> (2E)-Octadecenoyl-[acp]. (3R)-3-Hydroxyoctadecanoyl-[acyl-carrier protein] <=> (2E)-Octadecenoyl-[acp] + H2O (R07764, EC 2.3.1.-, 4.2.1.-). Catalysed by 3-hydroxyacyl-[acyl-carrier-protein] dehydratase: BMB171_C2603, fabZ.
* (2E)-Octadecenoyl-[acp] <=> Octadecanoyl-[acyl-carrier protein]. (2E)-Octadecenoyl-[acp] + NADH + H+ <=> Octadecanoyl-[acyl-carrier protein] + NAD+ (R07765, EC 1.3.1.9). Catalysed by enoyl-[acyl-carrier protein] reductase I: fabI.
* Retinol <=> Retinal. Retinol + NAD+ <=> Retinal + NADH + H+ (R02124, EC 1.1.1.1). Catalysed by alcohol dehydrogenase: BMB171_C2290, BMB171_C3171; S-(hydroxymethyl)glutathione dehydrogenase / alcohol dehydrogenase: BMB171_C2803, BMB171_P0008; alcohol dehydrogenase, propanol-preferring: BMB171_C1997.
* CoA <=> Acyl-carrier protein. CoA + Apo-[acyl-carrier protein] <=> Adenosine 3',5'-bisphosphate + Acyl-carrier protein (R01625, EC 2.7.8.7, 2.7.8.-). Catalysed by holo-[acyl-carrier protein] synthase: acpS (BMB171_C0224); 4'-phosphopantetheinyl transferase: BMB171_C2080, BMB171_C2209, BMB171_P0174.
* Butanoyl-CoA <=> Acetoacetyl-CoA. Butanoyl-CoA + Acetoacetate <=> Butanoic acid + Acetoacetyl-CoA (R01365, EC 2.8.3.9). Catalysed by acetate CoA/acetoacetate CoA-transferase alpha subunit: atoD (BMB171_C2024); acetate CoA/acetoacetate CoA-transferase beta subunit: BMB171_C2025.
* Acetoacetyl-CoA <=> Acetoacetate. Acetoacetyl-CoA + Acetate <=> Acetoacetate + Acetyl-CoA (R01359, EC 2.8.3.8). Catalysed by acetate CoA/acetoacetate CoA-transferase alpha subunit: atoD; acetate CoA/acetoacetate CoA-transferase beta subunit: BMB171_C2025.
* Acetoacetyl-CoA <=> (S)-3-Hydroxybutanoyl-CoA. (S)-3-Hydroxybutanoyl-CoA + NADP+ <=> Acetoacetyl-CoA + NADPH + H+ (R01976, EC 1.1.1.157). Catalysed by 3-hydroxybutyryl-CoA dehydrogenase: BMB171_C4939.
* (R)-3-Hydroxybutanoyl-CoA <=> Poly-beta-hydroxybutyrate. n (R)-3-Hydroxybutanoyl-CoA <=> Poly-beta-hydroxybutyrate + n CoA (R04254, EC 2.3.1.304). Catalysed by poly[(R)-3-hydroxyalkanoate] polymerase subunit PhaC: phaC (BMB171_C1161).
* 3-Oxopropanoate <=> beta-Alanine. beta-Alanine + 2-Oxoglutarate <=> 3-Oxopropanoate + L-Glutamate (R00908, EC 2.6.1.19). Catalysed by 4-aminobutyrate aminotransferase / (S)-3-amino-2-methylpropionate transaminase / 5-aminovalerate transaminase: gabT.
* Propanoyl-CoA <=> Propanoyl phosphate. Propanoyl-CoA + Orthophosphate <=> Propanoyl phosphate + CoA (R00921, EC 2.3.1.8). Catalysed by phosphate acetyltransferase: eutD.
* Propanoyl-CoA <=> 2-Methylacetoacetyl-CoA. Propanoyl-CoA + Acetyl-CoA <=> CoA + 2-Methylacetoacetyl-CoA (R00927, EC 2.3.1.16). Catalysed by acetyl-CoA acyltransferase: BMB171_C4612.
* Propanoyl-CoA <=> Enzyme N6-(S-propyldihydrolipoyl)lysine. Propanoyl-CoA + Enzyme N6-(dihydrolipoyl)lysine <=> CoA + Enzyme N6-(S-propyldihydrolipoyl)lysine (R10998, EC 2.3.1.168). Catalysed by 2-oxoisovalerate dehydrogenase E2 component (dihydrolipoyl transacylase): BMB171_C3820.
* Fumarate <=> L-Aspartate. L-Aspartate <=> Fumarate + Ammonia (R00490, EC 4.3.1.1). Catalysed by aspartate ammonia-lyase: aspA (BMB171_C0533), aspA2 (BMB171_C1607), aspA3 (BMB171_C2805).
* L-Glutamate <=> L-Glutamine. L-Glutamine + H2O <=> L-Glutamate + Ammonia (R00256, EC 3.5.1.2, 6.3.5.5). Catalysed by glutaminase: glsA1 (BMB171_C0425), glsA2 (BMB171_C2828); carbamoyl-phosphate synthase large subunit: carB; carbamoyl-phosphate synthase small subunit: BMB171_C3552; phosphoribosylformylglycinamidine synthase subunit PurQ / glutaminase: purQ.
